One subsystem of SRR9206118.asm1 (Gibbons-Lab/2021_microbiome_course_data), a genome-scale metabolic model of an organism or community that the file does not name: 12 reactions and 16 genes.
The model file names no subsystems; reactions are grouped by the subsystem or pathway that their identifiers have in BiGG, VMH, KEGG or MetaCyc, so a group may be only a fragment of its pathway.

reaction | equation | compartment | EC | gene rule | PMID
(S)-alpha-hydroxyglutarate dehydrogenase | (S)-2-Hydroxyglutarate + NAD+ <=> 2-Oxoglutarate + H+ + NADH | cytosol | 1.1.1.272, 1.1.1.399 | k141_78_27 | -
D-serine dehydrogenase | NADP+ + D-Serine <=> 2-Aminomalonate semialdehyde + H+ + NADPH | cytosol | - | k141_132_11 | -
L-serine dehydrogenase | NADP+ + L-Serine <=> 2-Aminomalonate semialdehyde + H+ + NADPH | cytosol | 1.1.1.276 | k141_132_11 | -
Glycerate kinase | ATP + (R)-Glycerate => D-Glycerate 2-phosphate + ADP + H+ | cytosol | 2.7.1.165, 2.7.1.31 | k141_107_54 | -
Phosphoglycerate dehydrogenase | 3-Phospho-D-glycerate + NAD+ => 3-Phosphohydroxypyruvate + H+ + NADH | cytosol | 1.1.1.95 | k141_167_114 or k141_167_55 or k141_18_6 or k141_78_27 or (k141_167_114 and k141_78_27) | -
Phosphoserine transaminase | 3-Phosphohydroxypyruvate + L-Glutamate => 2-Oxoglutarate + O-Phospho-L-serine | cytosol | 2.6.1.52 | k141_167_56 | -
Phosphoserine phosphatase (L-serine) | H2O + O-Phospho-L-serine => Phosphate + L-Serine | cytosol | 3.1.3.3 | k141_28_31 | -
Glycine hydroxymethyltransferase, reversible | L-Serine + 5,6,7,8-Tetrahydrofolate <=> Glycine + H2O + 5,10-Methylenetetrahydrofolate | cytosol | 2.1.2.1 | k141_88_24 | -
Glycine C-acetyltransferase | Acetyl-CoA + Glycine <=> L-2-Amino-3-oxobutanoate + CoA | cytosol | 2.3.1.29, 2.3.1.37 | k141_107_121 | -
L-serine deaminase | L-Serine => Ammonium + Pyruvate | cytosol | 4.3.1.15, 4.3.1.17, 4.3.1.19 | k141_59_3 or k141_80_3 | -
D-serine deaminase | D-Serine => Ammonium + Pyruvate | cytosol | 4.3.1.18 | k141_59_3 | -
L-threonine dehydrogenase | NAD+ + L-Threonine => L-2-Amino-3-oxobutanoate + H+ + NADH | cytosol | 1.1.1.103 | k141_107_122 or k141_156_37 or k141_35_85 or k141_96_26 | -

Subsystem: Glycine and Serine Metabolism